149016.0 (lanl/friendlyNets): genome-scale metabolic model of Streptococcus urinalis
File 149016.0.xml in the GitHub repository lanl/friendlyNets.

The model has 881 reactions, 853 metabolites and 612 genes. Metabolites by compartment: cytosol 770, extracellular space 83.
The model file names no subsystems; reactions are grouped by the subsystem or pathway that their identifiers have in BiGG, VMH, KEGG or MetaCyc, so a group may be only a fragment of its pathway.

Subsystems (reactions, genes):
- Reactions with no subsystem: 180, 196
- Transport: 93, 118
- Exchange and demand reactions: 86, 0
- Purine metabolism: 56, 38
- Pyrimidine metabolism: 52, 29
- Fatty acid biosynthesis: 27, 10
- Glycine, serine and threonine metabolism: 17, 23
- Cysteine and methionine metabolism: 16, 19
- Glycolysis / Gluconeogenesis: 16, 31
- Pentose phosphate pathway: 15, 14
- Folate biosynthesis: 14, 10
- Nicotinate and nicotinamide metabolism: 14, 10
- Porphyrin and chlorophyll metabolism: 13, 1
- Terpenoid backbone biosynthesis: 13, 6
- Lysine biosynthesis: 12, 11
- Pantothenate and CoA biosynthesis: 12, 7
- Arginine and proline metabolism: 12, 11
- Amino sugar and nucleotide sugar metabolism: 12, 12
- Phenylalanine, tyrosine and tryptophan biosynthesis: 12, 5
- Alanine, aspartate and glutamate metabolism: 11, 12
- Ubiquinone and other terpenoid-quinone biosynthesis: 11, 4
- One carbon pool by folate: 9, 6
- biotin biosynthesis I: 9, 3
- Peptidoglycan biosynthesis: 8, 6
- Pentose and glucuronate interconversions: 7, 7
- Fatty acid elongation: 7, 3
- Galactose metabolism: 7, 14
- Pyruvate metabolism: 7, 7
- Streptomycin biosynthesis: 6, 7
- Glycerophospholipid metabolism: 6, 3
- Vitamin B6 metabolism: 6, 6
- Starch and sucrose metabolism: 5, 4
- Valine, leucine and isoleucine degradation: 5, 4
- Biotin metabolism: 5, 1
- Phenylalanine metabolism: 4, 11
- Carbon fixation in photosynthetic organisms: 4, 5
- Benzoate degradation: 3, 4
- Methane metabolism: 3, 3
- Glycerolipid metabolism: 3, 8
- Fructose and mannose metabolism: 3, 6
- Propanoate metabolism: 3, 7
- superpathway of chorismate metabolism: 3, 1
- D-Glutamine and D-glutamate metabolism: 3, 3
- Butanoate metabolism: 3, 4
- ubiquinol-8 biosynthesis (eukaryotic): 3, 0
- Taurine and hypotaurine metabolism: 2, 3
- Inositol phosphate metabolism: 2, 1
- Fatty Acid Degradation: 2, 3
- Riboflavin metabolism: 2, 1
- Lipoic acid metabolism: 2, 2
- Nitrogen metabolism: 2, 1
- Glutathione metabolism: 2, 3
- ATP biosynthesis: 2, 8
- D-Alanine metabolism: 2, 2
- aerobic respiration I (cytochrome c): 2, 4
- Tryptophan metabolism: 2, 1
- Valine, leucine and isoleucine biosynthesis: 2, 1
- Citrate cycle (TCA cycle): 2, 0
- L-methionine biosynthesis I: 2, 0
- Biosynthesis of siderophore group nonribosomal peptides: 1, 1
- S-adenosyl-L-methionine cycle I: 1, 1
- (aminomethyl)phosphonate degradation: 1, 1
- 2-deoxy-D-glucose 6-phosphate degradation: 1, 2
- L-lysine biosynthesis I: 1, 1
- glycerol degradation I: 1, 3
- Aminobenzoate degradation: 1, 1
- Synthesis and degradation of ketone bodies: 1, 1
- 1,3-propanediol biosynthesis (engineered): 1, 1
- superoxide radicals degradation: 1, 1
- Ascorbate and aldarate metabolism: 1, 1
- Aminoacyl-tRNA biosynthesis: 1, 1
- rubber biosynthesis: 1, 1
- glycerol degradation V: 1, 4
- Thiamine metabolism: 1, 1
- superpathway of methylglyoxal degradation: 1, 1
- Sulfur metabolism: 1, 1
- enterobacterial common antigen biosynthesis: 1, 1
- phenylmercury acetate degradation: 1, 3
- Glyoxylate and dicarboxylate metabolism: 1, 1
- Carbon fixation pathways in prokaryotes: 1, 2
- Styrene degradation: 1, 1
- L-ascorbate degradation I (bacterial, anaerobic): 1, 3
- Lipopolysaccharide biosynthesis: 1, 2
- 9-decynoate biosynthesis: 1, 2
- sedoheptulose bisphosphate bypass: 1, 1
- aminopropanol phosphate biosynthesis II: 1, 1
- pyruvate fermentation to acetate and lactate I: 1, 8
- S-methyl-5'-thioadenosine degradation III: 1, 1
- glycogen degradation I: 1, 1
- Lysine degradation: 1, 0
- L-lysine degradation VII: 1, 0
- poly(ribitol phosphate) wall teichoic acid biosynthesis I (B. subtilis): 1, 0
- beta-Alanine metabolism: 1, 0
- pyridoxal 5'-phosphate biosynthesis II: 1, 0
- mixed acid fermentation: 1, 0
- L-cysteine degradation II: 1, 0

Biomass reaction biomass: 0.00719528 Siroheme + 0.0544956 L-Tryptophan + 0.00309563 glycerol teichoic acid (n=45), linked, unsubstituted + 0.0251172 Phosphatidylglycerol dioctadecanoyl + 0.00719528 Sulfate + 0.0251172 phosphatidylethanolamine dioctadecanoyl + 0.00719528 Fe2+ + 0.00719528 Heme + 0.0251172 Stearoylcardiolipin (B. subtilis) + 0.00309563 glycerol teichoic acid (n=45), linked, D-ala substituted + 0.00309563 tcam + 0.00719528 Ca2+ + 0.00719528 5-Methyltetrahydrofolate + 0.00309563 glycerol teichoic acid (n=45), linked, glucose substituted + 0.0116907 dGTP + 0.00719528 S-Adenosyl-L-methionine + 0.409331 Glycine + 0.176189 L-Phenylalanine + RNA transcription + Protein biosynthesis + 0.161028 L-Proline + 0.00719528 Calomide + 0.00719528 Mn2+ + 0.00719528 Tetrahydrofolate + 0.00719528 FAD + 0.0151845 TTP + 0.0424026 GTP + 0.11104 L-Tyrosine + 0.186842 L-Threonine + 0.00309563 Stearoyllipoteichoic acid (n=24), linked, unsubstituted + 0.267561 L-Alanine + 0.0261242 CTP + 0.00309563 Stearoyllipoteichoic acid (n=24), linked, glucose substituted + 0.261005 L-Glutamine + 41.2914 ATP + 0.00719528 NADP + 0.056954 L-Cysteine + 0.00719528 BIOT + 0.193398 L-Arginine + 0.00719528 Putrescine + 0.34746 L-Leucine + 0.00719528 UDP-N-acetylglucosamine + 0.00719528 CoA + 0.00719528 ACP + 0.00719528 Spermidine + 0.00309563 Stearoyllipoteichoic acid (n=24), linked, N-acetyl-D-glucosamine + 0.148326 L-Aspartate + 0.00719528 TPP + 0.00719528 Mg + 0.00309563 Bactoprenyl diphosphate + 0.00719528 NAD + DNA replication + 0.261005 L-Glutamate + 0.00309563 Peptidoglycan polymer (n subunits) + 0.0151845 dATP + 0.00719528 FMN + 0.00719528 K+ + 0.216753 L-Serine + 0.00719528 GSH + 0.00719528 Zn2+ + 0.00719528 Menaquinone 8 + 0.307716 L-Valine + 0.148326 L-Asparagine + 41.257 H+ + 0.00309563 Stearoyllipoteichoic acid (n=24), linked, D-alanine substituted + 0.0819482 L-Histidine + 0.113498 L-Methionine + 0.00719528 Cl- + 0.0116907 dCTP + 0.00719528 Riboflavin + 0.270429 L-Isoleucine + 0.0282247 UTP + 0.00719528 fe3 + 0.323695 L-Lysine + 0.00719528 10-Formyltetrahydrofolate + 0.00719528 Ubiquinone-8 + 0.00719528 Co2+ + 0.00719528 Cu2+ + 0.00719528 Pyridoxal phosphate + 0.00719528 2-Demethylmenaquinone 8 => 0.00719528 Cobinamide + 0.00719528 Dimethylbenzimidazole + Biomass + 41.2498 Phosphate + 0.00719528 apo-ACP + 41.257 ADP + 0.0123825 Peptidoglycan polymer (n-1 subunits) + 45.354 H2O + 0.184897 PPi